model (SysBioChalmers/EnzymeConstrained_humanModels): Transport reactions (part 6 of 10)
Organism: Homo sapiens
1850 reactions and 357 genes.

859. HMR_8741
   fumarate [cytosol] + sulfite [mitochondria] ⇌ fumarate [mitochondria] + sulfite [cytosol]
   Genes: SLC25A10

860. HMR_8742
   fumarate [cytosol] + sulfate [mitochondria] ⇌ fumarate [mitochondria] + sulfate [cytosol]
   Genes: SLC25A10

861. HMR_4871
   malonate [cytosol] + sulfate [mitochondria] ⇌ malonate [mitochondria] + sulfate [cytosol]
   Genes: SLC25A10
   Evidence: PMID 14598172, 10585886, 4424886, 4441366, 5099217, 8329439

862. HMR_4870
   malonate [mitochondria] + Pi [cytosol] ⇌ malonate [cytosol] + Pi [mitochondria]
   Genes: SLC25A10
   Evidence: PMID 14598172, 10585886, 4424886, 4441366, 5099217, 8329439

863. HMR_4872
   malonate [cytosol] + sulfite [mitochondria] ⇌ malonate [mitochondria] + sulfite [cytosol]
   Genes: SLC25A10
   Evidence: PMID 14598172, 10585886, 4424886, 4441366, 5099217, 8329439

864. HMR_4184, EC 1.8.2.1
   2 ferricytochrome C [mitochondria] + H2O [cytosol] + sulfite [cytosol] → 2 ferrocytochrome C [mitochondria] + 2 H+ [cytosol] + sulfate [cytosol]
   Genes: SUOX
   Evidence: PMID 17459792

865. HMR_4864
   succinate [cytosol] + sulfite [mitochondria] ⇌ succinate [mitochondria] + sulfite [cytosol]
   Genes: SLC25A10
   Evidence: PMID 14598172, 10585886, 4424886, 4441366, 5099217, 8329439

866. HMR_4862
   Pi [cytosol] + succinate [mitochondria] ⇌ Pi [mitochondria] + succinate [cytosol]
   Genes: SLC25A10
   Evidence: PMID 14598172, 10585886, 4424886, 4441366, 5099217, 8329439

867. Mitochondrial Carrier (Mc) Tcdb:2.A.29.7.2 (r2375)
   isocitrate [mitochondria] + succinate [cytosol] ⇌ isocitrate [cytosol] + succinate [mitochondria]
   Genes: SLC25A1
   Evidence: PMID 14598172, 16919238, 17173541, 18406340, 8132483

868. HMR_6290
   H+ [cytosol] + isocitrate [cytosol] + succinate [mitochondria] → H+ [mitochondria] + isocitrate [mitochondria] + succinate [cytosol]
   Genes: SLC25A1
   Evidence: PMID 14598172

869. HMR_6297
   isocitrate [mitochondria] + PEP [cytosol] ⇌ isocitrate [cytosol] + PEP [mitochondria]
   Genes: SLC25A1
   Evidence: PMID 14598172

870. HMR_6291
   H+ [cytosol] + isocitrate [cytosol] + malate [mitochondria] → H+ [mitochondria] + isocitrate [mitochondria] + malate [cytosol]
   Genes: SLC25A1
   Evidence: PMID 14598172

871. Mitochondrial Carrier (Mc) Tcdb:2.A.29.7.2 (r0913)
   isocitrate [mitochondria] + malate [cytosol] ⇌ isocitrate [cytosol] + malate [mitochondria]
   Genes: SLC25A1
   Evidence: PMID 14598172, 16919238, 17173541, 18406340, 8132483

872. HMR_6292
   H+ [cytosol] + isocitrate [cytosol] + oxalate [mitochondria] → H+ [mitochondria] + isocitrate [mitochondria] + oxalate [cytosol]
   Genes: SLC25A1
   Evidence: PMID 14598172

873. Mitochondrial Carrier (Mc) Tcdb:2.A.29.7.2 (r2376)
   isocitrate [mitochondria] + oxalate [cytosol] ⇌ isocitrate [cytosol] + oxalate [mitochondria]
   Genes: SLC25A1
   Evidence: PMID 14598172, 16919238, 17173541, 18406340, 8132483

874. HMR_6986
   isocitrate [cytosol] ⇌ isocitrate [peroxisome]

875. HMR_6296
   cis-aconitate [cytosol] + H+ [cytosol] + oxalate [mitochondria] → cis-aconitate [mitochondria] + H+ [mitochondria] + oxalate [cytosol]
   Genes: SLC25A1
   Evidence: PMID 14598172

876. Mitochondrial Carrier (Mc) Tcdb:2.A.29.7.2 (r2378)
   cis-aconitate [mitochondria] + succinate [cytosol] ⇌ cis-aconitate [cytosol] + succinate [mitochondria]
   Genes: SLC25A1
   Evidence: PMID 14598172, 16919238, 17173541, 18406340, 8132483

877. HMR_6295
   cis-aconitate [cytosol] + H+ [cytosol] + malate [mitochondria] → cis-aconitate [mitochondria] + H+ [mitochondria] + malate [cytosol]
   Genes: SLC25A1
   Evidence: PMID 14598172

878. Mitochondrial Carrier (Mc) Tcdb:2.A.29.7.2 (r2379)
   cis-aconitate [mitochondria] + malate [cytosol] ⇌ cis-aconitate [cytosol] + malate [mitochondria]
   Genes: SLC25A1
   Evidence: PMID 14598172, 16919238, 17173541, 18406340, 8132483

879. Mitochondrial Carrier (Mc) Tcdb:2.A.29.7.2 (r2380)
   cis-aconitate [mitochondria] + oxalate [cytosol] ⇌ cis-aconitate [cytosol] + oxalate [mitochondria]
   Genes: SLC25A1
   Evidence: PMID 14598172, 16919238, 17173541, 18406340, 8132483

880. HMR_6331
   oxalate [mitochondria] + Pi [cytosol] ⇌ oxalate [cytosol] + Pi [mitochondria]
   Genes: SLC25A10
   Evidence: PMID 14598172, 10585886, 4424886, 4441366, 5099217, 8329439

881. HMR_4865
   malate [mitochondria] + Pi [cytosol] ⇌ malate [cytosol] + Pi [mitochondria]
   Genes: SLC25A10
   Evidence: PMID 14598172, 10585886, 4424886, 4441366, 5099217, 8329439

882. HMR_4868
   malate [cytosol] + sulfite [mitochondria] ⇌ malate [mitochondria] + sulfite [cytosol]
   Genes: SLC25A10
   Evidence: PMID 14598172, 10585886, 4424886, 4441366, 5099217, 8329439

883. HMR_6522
   malate [cytosol] + thiosulfate [mitochondria] ⇌ malate [mitochondria] + thiosulfate [cytosol]
   Genes: SLC25A10

884. HMR_4940
   GSH [cytosol] + Pi [mitochondria] ⇌ GSH [mitochondria] + Pi [cytosol]
   Genes: SLC25A10
   Evidence: PMID 15845418, 16600197, 9639574

885. HMR_1035
   GSH [cytosol] ⇌ GSH [endoplasmic reticulum]

886. ATP-Binding Cassette (ABC) Tcdb:3.A.1.208.15 (r1530), EC 2.3.1.86
   ATP [cytosol] + GSH [cytosol] + H2O [cytosol] → ADP [cytosol] + GSH [extracellular] + H+ [cytosol] + Pi [cytosol]
   Genes: ABCC5
   Evidence: PMID 16858612

887. HMR_5016
   (R)-3-hydroxybutanoate [cytosol] + H+ [cytosol] → (R)-3-hydroxybutanoate [mitochondria] + H+ [mitochondria]
   Genes: SLC16A1
   Evidence: PMID 12739169, 18305372

888. HMR_8075
   2-hydroxybutyrate [extracellular] + H+ [extracellular] → 2-hydroxybutyrate [cytosol] + H+ [cytosol]
   Genes: SLC16A3 or SLC16A1

889. HMR_9590
   2 H+ [extracellular] + sulfate [extracellular] → 2 H+ [cytosol] + sulfate [cytosol]
   Genes: SLC26A2

890. HMR_5432
   HCO3- [cytosol] + Na+ [cytosol] → HCO3- [extracellular] + Na+ [extracellular]
   Genes: SLC4A7

891. HMR_5448
   HCO3- [cytosol] + 2 Na+ [cytosol] → HCO3- [extracellular] + 2 Na+ [extracellular]
   Genes: SLC4A4
   Evidence: PMID 14722772

892. HMR_6096
   HCO3- [cytosol] + thyroxine [extracellular] → HCO3- [extracellular] + thyroxine [cytosol]
   Genes: SLCO4A1

893. HMR_6055
   thyroxine [cytosol] ⇌ thyroxine [extracellular]
   Genes: SLCO4A1 or SLC16A2 or SLCO3A1
   Evidence: PMID 12883891, 12856180, 11023036, 1554704, 18021224, 4553030, 793184, 8725559, 8781017, 12739169

894. HMR_6098
   HCO3- [cytosol] + triiodothyronine [extracellular] → HCO3- [extracellular] + triiodothyronine [cytosol]
   Genes: SLCO4A1

895. HMR_6056
   triiodothyronine [cytosol] ⇌ triiodothyronine [extracellular]
   Genes: SLC16A2
   Evidence: PMID 12883891, 12856180, 11023036, 1554704, 18021224, 4553030, 793184, 8725559, 8781017, 12739169

896. HMR_6797
   triiodothyronine [cytosol] ⇌ triiodothyronine [endoplasmic reticulum]

897. HMR_6101
   HCO3- [cytosol] + prostaglandin E2 [extracellular] → HCO3- [extracellular] + prostaglandin E2 [cytosol]
   Genes: SLCO4A1 or SLCO2A1 or SLCO3A1

898. HMR_8935
   ATP [cytosol] + H2O [cytosol] + prostaglandin E2 [cytosol] → ADP [cytosol] + Pi [cytosol] + prostaglandin E2 [extracellular]
   Genes: ABCC4

899. HMR_6246
   prostaglandin E2 [extracellular] → prostaglandin E2 [cytosol]
   Genes: SLCO2A1 or SLCO3A1
   Evidence: PMID 12883891, 12856180, 11023036, 1554704, 18021224, 4553030, 793184, 8725559, 8781017, 12739169

900. Prostaglandine E2 Transport (ATP-Dependent) (PROSTGE2t3)
   ATP [cytosol] + H2O [cytosol] + prostaglandin E2 [cytosol] → ADP [cytosol] + H+ [cytosol] + Pi [cytosol] + prostaglandin E2 [extracellular]
   Genes: ABCC4
   Evidence: PMID 11447229, 12637526, 12835412

901. HMR_6129
   estrone 3-sulfate [extracellular] + HCO3- [cytosol] → estrone 3-sulfate [cytosol] + HCO3- [extracellular]
   Genes: SLCO4A1 or SLCO3A1

902. HMR 7944 (HMR_7944)
   estrone 3-sulfate [cytosol] ⇌ estrone 3-sulfate [endoplasmic reticulum]

903. HMR_6532
   2 chloride [extracellular] + HCO3- [cytosol] → 2 chloride [cytosol] + HCO3- [extracellular]
   Genes: SLC4A8 or SLC26A6

904. HMR_6534
   chloride [extracellular] + 2 HCO3- [cytosol] → chloride [cytosol] + 2 HCO3- [extracellular]
   Genes: SLC26A2

905. HMR_7651
   estradiol-17beta 3-glucuronide [extracellular] + HCO3- [cytosol] → estradiol-17beta 3-glucuronide [cytosol] + HCO3- [extracellular]
   Genes: SLCO4A1

906. HMR_7650
   ATP [cytosol] + estradiol-17beta 3-glucuronide [cytosol] + H2O [cytosol] → ADP [cytosol] + estradiol-17beta 3-glucuronide [extracellular] + Pi [cytosol]
   Genes: ABCC4

907. HMR_7649
   estradiol-17beta 3-glucuronide [cytosol] ⇌ estradiol-17beta 3-glucuronide [endoplasmic reticulum]
   Genes: SLCO4A1

908. 17-Beta-D-Glucuronide Transport (ATP-Dependent) (ESTRADIOLGLCt2)
   ATP [cytosol] + estradiol-17beta 3-glucuronide [cytosol] + H2O [cytosol] → ADP [cytosol] + estradiol-17beta 3-glucuronide [extracellular] + H+ [cytosol] + Pi [cytosol]
   Genes: ABCC4
   Evidence: PMID 11447229, 12637526, 12835412

909. HMR_8076
   2 HCO3- [cytosol] + Na+ [cytosol] → 2 HCO3- [extracellular] + Na+ [extracellular]
   Genes: SLC4A7 or SLC4A4

910. HMR_8077
   3 HCO3- [cytosol] + Na+ [cytosol] → 3 HCO3- [extracellular] + Na+ [extracellular]
   Genes: SLC4A7 or SLC4A4

911. HMR_8932
   HCO3- [cytosol] + prostaglandin D2 [extracellular] → HCO3- [extracellular] + prostaglandin D2 [cytosol]
   Genes: SLCO2A1

912. HMR_8933
   HCO3- [cytosol] + prostaglandin E1 [extracellular] → HCO3- [extracellular] + prostaglandin E1 [cytosol]
   Genes: SLCO2A1

913. HMR_8934
   ATP [cytosol] + H2O [cytosol] + prostaglandin E1 [cytosol] → ADP [cytosol] + Pi [cytosol] + prostaglandin E1 [extracellular]
   Genes: ABCC4

914. HMR_6268
   prostaglandin E1 [extracellular] → prostaglandin E1 [cytosol]
   Genes: SLCO2A1 or SLCO3A1
   Evidence: PMID 12883891, 12856180, 11023036, 1554704, 18021224, 4553030, 793184, 8725559, 8781017, 12739169

915. Prostaglandine E1 Transport (ATP-Dependent) (PROSTGE1t3), EC 2.8.2.2
   ATP [cytosol] + H2O [cytosol] + prostaglandin E1 [cytosol] → ADP [cytosol] + H+ [cytosol] + Pi [cytosol] + prostaglandin E1 [extracellular]
   Genes: ABCC4
   Evidence: PMID 11447229, 12637526, 12835412

916. HMR_8936
   HCO3- [cytosol] + prostaglandin H2 [extracellular] → HCO3- [extracellular] + prostaglandin H2 [cytosol]
   Genes: SLCO2A1

917. Resistance-Nodulation-Cell Division (Rnd) Tcdb:2.A.60.1.14 (r2159)
   HCO3- [cytosol] + S-glutathionyl-ethacrynic acid [cytosol] + Chenodeoxycholate [extracellular] → HCO3- [extracellular] + S-glutathionyl-ethacrynic acid [extracellular] + Chenodeoxycholate [cytosol]
   Genes: SLCO1A2
   Evidence: PMID 11076394, 11076396, 14579113

918. Formation of Sulfochenodeoxycholate (HC02220c)
   PAPS + Chenodeoxycholate → H+ + PAP + sulfochenodeoxycholate  (cytosol)
   Genes: SULT2A1
   Evidence: PMID 19131563, 16949895

919. Transport of Bile Acid, Sulfochenodeoxycholate, Active Transport (HC02220te)
   ATP [cytosol] + H2O [cytosol] + sulfochenodeoxycholate [cytosol] → ADP [cytosol] + H+ [cytosol] + Pi [cytosol] + sulfochenodeoxycholate [extracellular]
   Genes: ABCC3 or ABCG2 or ABCC4
   Evidence: PMID 19498215

920. ABC Bile Acid Transporter (TCHOLAt3)
   ATP [cytosol] + H2O [cytosol] + taurocholate [cytosol] → ADP [cytosol] + H+ [cytosol] + Pi [cytosol] + taurocholate [extracellular]
   Genes: ABCC3
   Evidence: PMID 9738950, 9806540, 9813153

921. HMR_6526
   2 chloride [extracellular] + Na+ [extracellular] + NH4+ [extracellular] → 2 chloride [cytosol] + Na+ [cytosol] + NH4+ [cytosol]
   Genes: SLC12A2

922. HMR_6527
   chloride [extracellular] + NH4+ [extracellular] → chloride [cytosol] + NH4+ [cytosol]
   Genes: SLC12A7 or SLC12A4 or SLC12A6

923. HMR_6533
   2 chloride [extracellular] + hydroxide [cytosol] → 2 chloride [cytosol] + hydroxide [extracellular]
   Genes: SLC26A6

924. HMR_7682
   5-formyl-THF [cytosol] + hydroxide [extracellular] ⇌ 5-formyl-THF [extracellular] + hydroxide [cytosol]
   Genes: SLC19A1
   Evidence: PMID 9602167

925. 5-Formyltetrahydrofolate Transport via Anion Exchange (5FTHFt2)
   5-formyl-THF [extracellular] + H2O [cytosol] ⇌ 5-formyl-THF [cytosol] + H2O [extracellular]
   Genes: SLC19A1
   Evidence: PMID 11375437, 14770311

926. HMR_7683
   5-methyl-THF [cytosol] + hydroxide [extracellular] ⇌ 5-methyl-THF [extracellular] + hydroxide [cytosol]
   Genes: SLC19A1
   Evidence: PMID 9602167

927. HMR_3916
   5-methyl-THF [cytosol] ⇌ 5-methyl-THF [extracellular]
   Genes: FOLR1

928. 5-Methyltetrahydrofolate Transport via Anion Exchange (5MTHFt2)
   5-methyl-THF [extracellular] + H2O [cytosol] ⇌ 5-methyl-THF [cytosol] + H2O [extracellular]
   Genes: SLC19A1
   Evidence: PMID 11375437, 14770311

929. HMR_7684
   folate [cytosol] + hydroxide [extracellular] ⇌ folate [extracellular] + hydroxide [cytosol]
   Genes: SLC19A1
   Evidence: PMID 9602167

930. HMR_5007
   folate [extracellular] → folate [cytosol]
   Genes: FOLR1
   Evidence: PMID 14739191, 14977409, 14998787, 16109384, 16171773, 16750224

931. HMR_5006
   folate [cytosol] → folate [mitochondria]
   Evidence: PMID 14739191, 14977409, 14998787, 16109384, 16171773, 16750224

932. Folate Transport via Anion Antiport (FOLt2), EC 3.1.3.11
   folate [extracellular] + H2O [cytosol] ⇌ folate [cytosol] + H2O [extracellular]
   Genes: SLC19A1
   Evidence: PMID 11375437, 14770311

933. Folate Transport by ABCa11 (FOLABCCte)
   ATP [cytosol] + folate [cytosol] + H2O [cytosol] → ADP [cytosol] + folate [extracellular] + H+ [cytosol] + Pi [cytosol]
   Genes: ABCC1 or ABCC5 or ABCG2 or ABCC4

934. Transport of Folate (FOLTle)
   folate [extracellular] + H+ [extracellular] → folate [cytosol] + H+ [cytosol]
   Genes: SLC46A1
   Evidence: PMID 19762432

935. HMR_7685
   hydroxide [extracellular] + THF [cytosol] ⇌ hydroxide [cytosol] + THF [extracellular]
   Genes: SLC19A1
   Evidence: PMID 9602167

936. HMR_7686
   hydroxide [cytosol] + thiamin-P [extracellular] ⇌ hydroxide [extracellular] + thiamin-P [cytosol]
   Genes: SLC19A1
   Evidence: PMID 9602167

937. HMR_7687
   3 hydroxide [extracellular] + thiamin-PPP [cytosol] → 3 hydroxide [cytosol] + thiamin-PPP [extracellular]
   Genes: SLC19A1
   Evidence: PMID 9602167

938. Hydroxyprogesterone Transport, Antiport (APRGSTRNt1e)
   20alpha-hydroxy-4-pregnen-3-one [extracellular] + hydroxide [cytosol] ⇌ 20alpha-hydroxy-4-pregnen-3-one [cytosol] + hydroxide [extracellular]
   Genes: SLC19A1
   Evidence: PMID 17687501

939. Transport by Rfc into Extracellular Space (MLTHFte2)
   hydroxide [cytosol] + 5,10-methylene-THF [extracellular] ⇌ 5,10-methylene-THF [cytosol] + hydroxide [extracellular]
   Genes: SLC19A1
   Evidence: PMID 12852262

940. Transport by ABCa11 into Extracellular Space (MLTHFte1)
   5,10-methylene-THF [cytosol] + ATP [cytosol] + H2O [cytosol] → ADP [cytosol] + H+ [cytosol] + Pi [cytosol] + 5,10-methylene-THF [extracellular]
   Genes: ABCC1 or ABCC5 or ABCG2 or ABCC4
   Evidence: PMID 21568705

941. Transport by Pcet into Extracellular Space (MLTHFte)
   H+ [extracellular] + 5,10-methylene-THF [extracellular] → 5,10-methylene-THF [cytosol] + H+ [cytosol]
   Genes: SLC46A1
   Evidence: PMID 24653705, 23609145

942. Transport by Folr into Extracellular Space (MLTHFte3), EC 3.6.3.44
   5,10-methylene-THF [extracellular] → 5,10-methylene-THF [cytosol]
   Genes: FOLR1
   Evidence: PMID 21568705

943. Thiamine Monophosphate Transport in via Anion Antiport (THMMPt4)
   H2O [cytosol] + thiamin-P [extracellular] ⇌ H2O [extracellular] + thiamin-P [cytosol]
   Genes: SLC19A1
   Evidence: PMID 10542220, 14770311

944. Tetrahydrofolate Transport via Anion Antiport (THFt2)
   H2O [cytosol] + THF [extracellular] ⇌ H2O [extracellular] + THF [cytosol]
   Genes: SLC19A1
   Evidence: PMID 11375437, 14770311

945. HMR_9601
   beta-alanine [extracellular] + chloride [extracellular] + 2 Na+ [extracellular] → beta-alanine [cytosol] + chloride [cytosol] + 2 Na+ [cytosol]
   Genes: SLC6A6 or SLC6A9 or SLC6A14

946. HMR_4953
   beta-alanine [cytosol] ⇌ beta-alanine [mitochondria]
   Evidence: PMID 10721894, 11787643, 12269802, 12504794, 16955229, 17401668, 18599538, 3132542, 487087, 551321, 6418146, 7731061, 8010975, 8382624, 8654117, 8899554, 911815, 917262

947. Chloride Transport via Hydroxide Antiport (2:1) (CLOHtex2), EC 2.7.3.2
   2 chloride [extracellular] + H2O [cytosol] → 2 chloride [cytosol] + H2O [extracellular]
   Genes: SLC26A6
   Evidence: PMID 12759755

948. Neurotransmitter:Sodium Symporter (Nss) Tcdb:2.A.22.3.3 (r1540), EC 2.3.1.86
   chloride [extracellular] + Na+ [extracellular] + taurine [extracellular] → chloride [cytosol] + Na+ [cytosol] + taurine [cytosol]
   Genes: SLC6A6
   Evidence: PMID 12719981

949. HMR_6392
   ATP [cytosol] + H2O [cytosol] + sulfotaurolithocholate [cytosol] → ADP [cytosol] + Pi [cytosol] + sulfotaurolithocholate [extracellular]
   Genes: ABCC1
   Evidence: PMID 17404808

950. ATP-Binding Cassette (ABC) Tcdb:3.A.1.208.8 (r2505)
   ATP [cytosol] + H2O [cytosol] + sulfotaurolithocholate [cytosol] → ADP [cytosol] + H+ [cytosol] + Pi [cytosol] + sulfotaurolithocholate [extracellular]
   Genes: ABCC1
   Evidence: PMID 17404808

951. Transport of Lithocholate, Active Transport (C03990ATP), EC 6.3.2.11
   ATP [cytosol] + H2O [cytosol] + lithocholate [cytosol] → ADP [cytosol] + H+ [cytosol] + lithocholate [extracellular] + Pi [cytosol]
   Genes: ABCC3
   Evidence: PMID 19498215

952. HMR_6243
   serotonin [cytosol] ⇌ serotonin [extracellular]
   Genes: SLC29A4
   Evidence: PMID 12883891

953. Serotonin Transport by Ent4 (SRTNENT4tc)
   H+ [extracellular] + serotonin [extracellular] ⇌ H+ [cytosol] + serotonin [cytosol]
   Genes: SLC29A4

954. HMR_0312
   behenic acid [extracellular] → behenic acid [cytosol]
   Genes: FABP3 or SLC27A1 or SLC27A3 or FABP5 or SLC27A4 or FABP6

955. HMR 0317 (HMR_0317)
   ATP [cytosol] + behenic acid [cytosol] + H2O [cytosol] → ADP [cytosol] + behenic acid [extracellular] + Pi [cytosol]
   Genes: ABCA1

956. HMR_0340
   cerotic acid [extracellular] → cerotic acid [cytosol]
   Genes: FABP3 or SLC27A1 or SLC27A3 or FABP5 or SLC27A4 or FABP6

957. HMR 0343 (HMR_0343)
   ATP [cytosol] + cerotic acid [cytosol] + H2O [cytosol] → ADP [cytosol] + cerotic acid [extracellular] + Pi [cytosol]
   Genes: ABCA1

958. HMR 0322 (HMR_0322)
   cis-cetoleic acid [extracellular] → cis-cetoleic acid [cytosol]
   Genes: FABP3 or SLC27A1 or SLC27A3 or FABP5 or SLC27A4 or FABP6

959. HMR 0325 (HMR_0325)
   ATP [cytosol] + cis-cetoleic acid [cytosol] + H2O [cytosol] → ADP [cytosol] + cis-cetoleic acid [extracellular] + Pi [cytosol]
   Genes: ABCA1

960. HMR_0318
   cis-erucic acid [extracellular] → cis-erucic acid [cytosol]
   Genes: FABP3 or SLC27A1 or SLC27A3 or FABP5 or SLC27A4 or FABP6

961. HMR 0321 (HMR_0321)
   ATP [cytosol] + cis-erucic acid [cytosol] + H2O [cytosol] → ADP [cytosol] + cis-erucic acid [extracellular] + Pi [cytosol]
   Genes: ABCA1

962. HMR 0292 (HMR_0292)
   cis-gondoic acid [extracellular] → cis-gondoic acid [cytosol]
   Genes: FABP3 or SLC27A1 or SLC27A3 or FABP5 or SLC27A4 or FABP6

963. HMR_0295
   ATP [cytosol] + cis-gondoic acid [cytosol] + H2O [cytosol] → ADP [cytosol] + cis-gondoic acid [extracellular] + Pi [cytosol]
   Genes: ABCA1

964. Transport of 11-Cis-Eicosenoate, Active (CE2510ABCt)
   ATP [cytosol] + cis-gondoic acid [extracellular] + H2O [cytosol] → ADP [cytosol] + cis-gondoic acid [cytosol] + H+ [cytosol] + Pi [cytosol]
   Genes: SLC27A1 or SLC27A2 or SLC27A3 or SLC27A4
   Evidence: PMID 16868315, 17901542, 17495600

965. HMR_0258
   cis-vaccenic acid [extracellular] → cis-vaccenic acid [cytosol]
   Genes: FABP3 or SLC27A1 or SLC27A3 or FABP5 or SLC27A4 or FABP6

966. HMR 0261 (HMR_0261)
   ATP [cytosol] + cis-vaccenic acid [cytosol] + H2O [cytosol] → ADP [cytosol] + cis-vaccenic acid [extracellular] + Pi [cytosol]
   Genes: ABCA1

967. HMR_0376
   DHA [extracellular] → DHA [cytosol]
   Genes: FABP3 or SLC27A1 or SLC27A3 or FABP5 or SLC27A4 or FABP6

968. HMR_0379
   ATP [cytosol] + DHA [cytosol] + H2O [cytosol] → ADP [cytosol] + DHA [extracellular] + Pi [cytosol]
   Genes: ABCA1

969. HMR_8945, EC 6.2.1.-
   DHA [extracellular] + Na+ [extracellular] → DHA [cytosol] + Na+ [cytosol]
   Genes: SLC27A1 or SLC27A3 or SLC27A4

970. HMR_0404
   dihomo-gamma-linolenate [extracellular] → dihomo-gamma-linolenate [cytosol]
   Genes: FABP3 or SLC27A1 or SLC27A3 or FABP5 or SLC27A4 or FABP6
   Evidence: PMID 12856180, 12883891, 11023036, 1554704, 18021224, 4553030, 793184, 8725559, 8781017, 12739169

971. HMR_0407
   ATP [cytosol] + dihomo-gamma-linolenate [cytosol] + H2O [cytosol] → ADP [cytosol] + dihomo-gamma-linolenate [extracellular] + Pi [cytosol]
   Genes: ABCA1
   Evidence: PMID 16858612

972. ATP-Binding Cassette (ABC) Tcdb:3.A.1.211.1 (r1525), EC 1.3.1.27
   ATP [cytosol] + dihomo-gamma-linolenate [cytosol] + H2O [cytosol] → ADP [cytosol] + dihomo-gamma-linolenate [extracellular] + H+ [cytosol] + Pi [cytosol]
   Genes: ABCA1
   Evidence: PMID 16858612

973. HMR_0364
   DPA [extracellular] → DPA [cytosol]
   Genes: FABP3 or SLC27A1 or SLC27A3 or FABP5 or SLC27A4 or FABP6

974. HMR 0367 (HMR_0367)
   ATP [cytosol] + DPA [cytosol] + H2O [cytosol] → ADP [cytosol] + DPA [extracellular] + Pi [cytosol]
   Genes: ABCA1

975. HMR_0282
   eicosanoate [extracellular] → eicosanoate [cytosol]
   Genes: FABP3 or SLC27A1 or SLC27A3 or FABP5 or SLC27A4 or FABP6

976. HMR 0287 (HMR_0287)
   ATP [cytosol] + eicosanoate [cytosol] + H2O [cytosol] → ADP [cytosol] + eicosanoate [extracellular] + Pi [cytosol]
   Genes: ABCA1

977. HMR_8942, EC 6.2.1.-
   eicosanoate [extracellular] + Na+ [extracellular] → eicosanoate [cytosol] + Na+ [cytosol]
   Genes: SLC27A1 or SLC27A3 or SLC27A4

978. HMR_0266
   elaidate [extracellular] → elaidate [cytosol]
   Genes: FABP3 or SLC27A1 or SLC27A3 or FABP5 or SLC27A4 or FABP6
   Evidence: PMID 12856180, 12883891, 11023036, 1554704, 18021224, 4553030, 793184, 8725559, 8781017, 12739169

979. HMR_0269
   ATP [cytosol] + elaidate [cytosol] + H2O [cytosol] → ADP [cytosol] + elaidate [extracellular] + Pi [cytosol]
   Genes: ABCA1
   Evidence: PMID 16858612

980. ATP-Binding Cassette (ABC) Tcdb:3.A.1.211.1 (r1519), EC 1.3.3.6
   ATP [cytosol] + elaidate [cytosol] + H2O [cytosol] → ADP [cytosol] + elaidate [extracellular] + H+ [cytosol] + Pi [cytosol]
   Genes: ABCA1
   Evidence: PMID 16858612

981. HMR_0360
   EPA [extracellular] → EPA [cytosol]
   Genes: FABP3 or SLC27A1 or SLC27A3 or FABP5 or SLC27A4 or FABP6

982. HMR 0363 (HMR_0363)
   ATP [cytosol] + EPA [cytosol] + H2O [cytosol] → ADP [cytosol] + EPA [extracellular] + Pi [cytosol]
   Genes: ABCA1

983. HMR_2575
   EPA [cytosol] ⇌ EPA [peroxisome]

984. HMR_2564
   EPA [cytosol] ⇌ EPA [nucleus]

985. Prostaglandin-Endoperoxide Synthase (HMR_2585), EC 1.14.99.1
   EPA + H+ + NADPH + O2 → (18R)-HEPE + H2O + NADP+  (cytosol)
   Genes: PTGS2

986. Transport (ATP-Dependent) into Extracellular Space (CE7090te), EC 3.6.3.44
   (18R)-HEPE [cytosol] + ATP [cytosol] + H2O [cytosol] → ADP [cytosol] + H+ [cytosol] + Pi [cytosol] + (18R)-HEPE [extracellular]
   Genes: ABCC1 or ABCC4
   Evidence: PMID 18353444, 23945567

987. HMR_0400
   gamma-linolenate [extracellular] → gamma-linolenate [cytosol]
   Genes: FABP3 or SLC27A1 or SLC27A3 or FABP5 or SLC27A4 or FABP6
   Evidence: PMID 12883891, 12856180, 11023036, 1554704, 18021224, 4553030, 793184, 8725559, 8781017, 12739169

988. HMR_0403
   ATP [cytosol] + gamma-linolenate [cytosol] + H2O [cytosol] → ADP [cytosol] + gamma-linolenate [extracellular] + Pi [cytosol]
   Genes: ABCA1
   Evidence: PMID 16858612

989. ATP-Binding Cassette (ABC) Tcdb:3.A.1.211.1 (r1520)
   ATP [cytosol] + gamma-linolenate [cytosol] + H2O [cytosol] → ADP [cytosol] + gamma-linolenate [extracellular] + H+ [cytosol] + Pi [cytosol]
   Genes: ABCA1
   Evidence: PMID 16858612

990. HMR 0308 (HMR_0308)
   henicosanoic acid [extracellular] → henicosanoic acid [cytosol]
   Genes: FABP3 or SLC27A1 or SLC27A3 or FABP5 or SLC27A4 or FABP6

991. HMR 0311 (HMR_0311)
   ATP [cytosol] + H2O [cytosol] + henicosanoic acid [cytosol] → ADP [cytosol] + henicosanoic acid [extracellular] + Pi [cytosol]
   Genes: ABCA1

992. HMR_0187
   lauric acid [extracellular] → lauric acid [cytosol]
   Genes: FABP3 or SLC27A1 or SLC27A3 or FABP5 or SLC27A4 or FABP6
   Evidence: PMID 12856180, 12883891, 11023036, 1554704, 18021224, 4553030, 793184, 8725559, 8781017, 12739169

993. HMR_0190
   ATP [cytosol] + H2O [cytosol] + lauric acid [cytosol] → ADP [cytosol] + lauric acid [extracellular] + Pi [cytosol]
   Genes: CA12 or CA9 or NAE1 or ABCA1 or AP1G1 or CA5B or CA13
   Evidence: PMID 16858612

994. HMR_0330
   lignocerate [extracellular] → lignocerate [cytosol]
   Genes: FABP3 or SLC27A1 or SLC27A3 or FABP5 or SLC27A4 or FABP6
   Evidence: PMID 12856180, 12883891, 11023036, 1554704, 18021224, 4553030, 793184, 8725559, 8781017, 12739169

995. HMR_0335
   ATP [cytosol] + H2O [cytosol] + lignocerate [cytosol] → ADP [cytosol] + lignocerate [extracellular] + Pi [cytosol]
   Genes: ABCA1
   Evidence: PMID 16858612

996. HMR_8946, EC 6.2.1.-
   lignocerate [extracellular] + Na+ [extracellular] → lignocerate [cytosol] + Na+ [cytosol]
   Genes: SLC27A1 or SLC27A3 or SLC27A4

997. ATP-Binding Cassette (ABC) Tcdb:3.A.1.211.1 (r1522)
   ATP [cytosol] + H2O [cytosol] + lignocerate [cytosol] → ADP [cytosol] + H+ [cytosol] + lignocerate [extracellular] + Pi [cytosol]
   Genes: ABCA1
   Evidence: PMID 16858612

998. Lignocerate Transport by FATP (LGNCFATPtc)
   ATP [cytosol] + CoA [cytosol] + lignocerate [extracellular] → AMP [cytosol] + PPi [cytosol] + tetracosanoyl-CoA [cytosol]
   Genes: SLC27A1 or SLC27A2

999. HMR_3019
   tetracosanoyl-CoA [cytosol] ⇌ tetracosanoyl-CoA [peroxisome]
   Genes: ABCD1

1000. HMR 0019 (HMR_0019)
   cholesterol-ester pool [extracellular] → cholesterol-ester pool [lysosome]
   Genes: SCARB1

1001. HMR 3597 (HMR_3597)
   cholesterol-ester pool [lysosome] → cholesterol-ester pool [endoplasmic reticulum]

1002. HMR 0164 (HMR_0164)
   valeric acid [extracellular] ⇌ valeric acid [cytosol]
   Genes: FABP3 or SLC27A1 or SLC27A3 or FABP5 or SLC27A4 or FABP6

1003. HMR 0167 (HMR_0167)
   hexanoic acid [extracellular] ⇌ hexanoic acid [cytosol]
   Genes: FABP3 or SLC27A1 or SLC27A3 or FABP5 or SLC27A4 or FABP6

1004. HMR 0170 (HMR_0170)
   heptylic acid [extracellular] ⇌ heptylic acid [cytosol]
   Genes: FABP3 or SLC27A1 or SLC27A3 or FABP5 or SLC27A4 or FABP6

1005. HMR_0173
   octanoic acid [extracellular] ⇌ octanoic acid [cytosol]
   Genes: FABP3 or SLC27A1 or SLC27A3 or FABP5 or SLC27A4 or FABP6

1006. HMR 0176 (HMR_0176)
   nonanoic acid [extracellular] ⇌ nonanoic acid [cytosol]
   Genes: FABP3 or SLC27A1 or SLC27A3 or FABP5 or SLC27A4 or FABP6

1007. HMR 0183 (HMR_0183)
   undecylic acid [extracellular] ⇌ undecylic acid [cytosol]
   Genes: FABP3 or SLC27A1 or SLC27A3 or FABP5 or SLC27A4 or FABP6

1008. HMR_0440
   phytanic acid [extracellular] → phytanic acid [cytosol]

1009. HMR_0476
   ATP [cytosol] + H2O [cytosol] + PC-LD pool [cytosol] → ADP [cytosol] + PC-LD pool [extracellular] + Pi [cytosol]
   Genes: ABCA1
   Evidence: PMID 16858612

1010. HMR 0770 (HMR_0770)
   glucosylceramide pool [cytosol] ⇌ glucosylceramide pool [extracellular]
   Genes: GLTP

1011. HMR_1082
   leukotriene C4 [cytosol] → leukotriene C4 [extracellular]
   Genes: ABCC1
   Evidence: PMID 2753893, 10064732

1012. HMR_3858
   D-lactate [extracellular] + H+ [extracellular] → D-lactate [cytosol] + H+ [cytosol]
   Genes: SLC16A3 or SLC16A1 or SLC16A4 or SLC16A5

1013. HMR_8513
   D-lactate [cytosol] + H+ [cytosol] ⇌ D-lactate [mitochondria] + H+ [mitochondria]
   Genes: SLC16A1

1014. HMR_3959
   O2- [cytosol] ⇌ O2- [extracellular]

1015. HMR_4321
   fructose [cytosol] ⇌ fructose [extracellular]
   Genes: SLC2A11 or SLC2A8 or SLC2A5
   Evidence: PMID 12750891

1016. HMR_4721
   Na+ [extracellular] + pantothenate [extracellular] → Na+ [cytosol] + pantothenate [cytosol]
   Genes: SLC5A6
   Evidence: PMID 10334869, 12603856, 17024033, 9516450

1017. HMR_4847
   adenine [cytosol] ⇌ adenine [extracellular]
   Genes: SLC29A2
   Evidence: PMID 12838422, 168203, 3728675, 8438778, 12006583, 14747464, 16595656, 17187757, 17279066, 6778226, 7479738, 7419607, 1260500

1018. HMR_4848
   hypoxanthine [cytosol] ⇌ hypoxanthine [extracellular]
   Genes: SLC29A2
   Evidence: PMID 12838422, 168203, 3728675, 8438778, 12006583, 14747464, 16595656, 17187757, 17279066, 6778226, 7479738, 7419607, 1260500

1019. HMR_4858
   galactose [cytosol] ⇌ galactose [extracellular]
   Genes: SLC2A3 or SLC2A1 or SLC2A8 or SLC2A10
   Evidence: PMID 11780753, 11882499, 12750891, 16669350, 1701966, 3399500

1020. HMR_4873
   NH3 [cytosol] ⇌ NH3 [extracellular]
   Genes: RHAG
   Evidence: PMID 3888072

1021. HMR_4882
   uracil [cytosol] ⇌ uracil [extracellular]
   Genes: SLC29A2
   Evidence: PMID 12838422, 168203, 3728675, 8438778, 12006583, 14747464, 16595656, 17187757, 17279066, 6778226, 7479738, 7419607, 1260500

1022. HMR_4896
   O2 [cytosol] ⇌ O2 [extracellular]

1023. HMR_4911
   3 Na+ [extracellular] + 2 Pi [extracellular] → 3 Na+ [cytosol] + 2 Pi [cytosol]
   Genes: SLC20A1 or SLC20A2

1024. HMR_4912
   2 Na+ [extracellular] + Pi [extracellular] → 2 Na+ [cytosol] + Pi [cytosol]
   Genes: SLC20A1 or SLC20A2

1025. HMR_4919
   CO2 [cytosol] ⇌ CO2 [extracellular]
   Evidence: PMID 3888072, 911815

1026. HMR_4947
   UTP [cytosol] ⇌ UTP [extracellular]
   Evidence: PMID 179827, 9305892

1027. HMR_4954
   choline [cytosol] ⇌ choline [extracellular]
   Genes: SLC44A1 or SLC44A2 or SLC44A5 or SLC44A3 or SLC22A5
   Evidence: PMID 16636297, 18632827, 8707261

1028. HMR_4980
   thymine [cytosol] ⇌ thymine [extracellular]
   Genes: SLC29A2
   Evidence: PMID 12838422, 168203, 3728675, 8438778, 12006583, 14747464, 16595656, 17187757, 17279066, 6778226, 7479738, 7419607, 1260500

1029. HMR_4985
   guanine [cytosol] ⇌ guanine [extracellular]
   Genes: SLC29A2
   Evidence: PMID 12838422, 168203, 3728675, 8438778, 12006583, 14747464, 16595656, 17187757, 17279066, 6778226, 7479738, 7419607, 1260500

1030. HMR_4996
   glucosamine [extracellular] → glucosamine [cytosol]
   Genes: SLC2A1
   Evidence: PMID 12750891

1031. HMR_4999
   histamine [cytosol] ⇌ histamine [extracellular]
   Genes: SLC22A3
   Evidence: PMID 12883891

1032. S-Adenosyl-L-Methionine:Histamine N-Tele-Methyltransferase, Extracellular (SAMHISTAe)
   histamine + SAM → H+ + SAH + N-methylhistamine  (extracellular)
   Genes: HNMT
   Evidence: PMID 12358773

1033. HMR_5000
   ethanol [cytosol] ⇌ ethanol [extracellular]

1034. HMR_5003
   cytidine [cytosol] ⇌ cytidine [extracellular]
   Genes: SLC29A1 or SLC29A2
   Evidence: PMID 12838422, 12006583, 14747464, 16595656, 17187757, 17279066, 7479738

1035. HMR_5005
   bilirubin [extracellular] + Na+ [extracellular] → bilirubin [cytosol] + Na+ [cytosol]
   Genes: CP
   Evidence: PMID 11023036, 1554704, 18021224, 4553030, 8725559

1036. HMR_5004
   bilirubin [cytosol] + Na+ [cytosol] ⇌ bilirubin [endoplasmic reticulum] + Na+ [endoplasmic reticulum]
   Genes: CP
   Evidence: PMID 11023036, 1554704, 18021224, 4553030, 8725559

1037. HMR_5008
   deoxyuridine [cytosol] ⇌ deoxyuridine [extracellular]
   Genes: SLC29A1 or SLC29A2
   Evidence: PMID 12838422, 12006583, 14747464, 16595656, 17187757, 17279066, 7479738

1038. HMR_5010
   pyridoxamine [cytosol] ⇌ pyridoxamine [extracellular]
   Evidence: PMID 14977409

1039. HMR_5021
   ascorbate [extracellular] + Na+ [extracellular] → ascorbate [cytosol] + Na+ [cytosol]
   Genes: SLC23A2
   Evidence: PMID 14977409

1040. HMR_5029
   glucose [cytosol] ⇌ glucose [extracellular]
   Genes: SLC2A3 or SLC2A1 or SLC2A11 or SLC2A8 or SLC2A5 or SLC2A12 or SLC2A6 or SLC2A10
   Evidence: PMID 11780753, 11780754, 11882499, 16314530, 16669350, 9770484

1041. HMR_5034
   thymidine [cytosol] ⇌ thymidine [extracellular]
   Genes: SLC29A1 or SLC29A2
   Evidence: PMID 12838422, 12006583, 14747464, 16595656, 17187757, 17279066, 7479738

1042. HMR_5035
   uridine [cytosol] ⇌ uridine [extracellular]
   Genes: SLC29A1 or SLC29A2
   Evidence: PMID 12838422, 12006583, 14747464, 16595656, 17187757, 17279066, 7479738

1043. HMR_5206
   apoA1 [cytosol] ⇌ apoA1 [extracellular]
   Evidence: PMID 15976321, 16680030

1044. HMR_5204
   apoA1 [extracellular] → apoA1 [lysosome]
   Evidence: PMID 12006608

1045. HMR_5237
   LDL remnant [extracellular] → LDL remnant [lysosome]

1046. HMR_5246
   chylomicron remnant [extracellular] → chylomicron remnant [lysosome]
   Genes: LDLR

1047. HMR_5296
   methanol [cytosol] ⇌ methanol [extracellular]

1048. HMR_5303
   ATP [cytosol] ⇌ ATP [extracellular]
   Evidence: PMID 10913128, 11147574, 11557556, 12269403, 14613890, 15210701, 15958381, 17124168, 179827, 18697206, 3031070, 3244197, 9305892

1049. HMR_5328
   aspartate [extracellular] + Na+ [extracellular] → aspartate [cytosol] + Na+ [cytosol]
   Genes: SLC1A3 or SLC25A20
   Evidence: PMID 10823827

1050. HMR_5413
   H+ [extracellular] + Pi [extracellular] → H+ [cytosol] + Pi [cytosol]
   Genes: SLC20A1 or SLC20A2

1051. HMR_5430
   H+ [cytosol] + Na+ [extracellular] → H+ [extracellular] + Na+ [cytosol]
   Genes: SLC9A1 or SLC9A5

1052. HMR_5443
   ATP [cytosol] + glutathionyl-leukotriene C4 [cytosol] + H2O [cytosol] → ADP [cytosol] + glutathionyl-leukotriene C4 [extracellular] + Pi [cytosol]
   Genes: ABCC5

1053. HMR_5444
   ATP [cytosol] + H2O [cytosol] + S-glutathionyl-2-4-dinitrobenzene [cytosol] → ADP [cytosol] + Pi [cytosol] + S-glutathionyl-2-4-dinitrobenzene [extracellular]
   Genes: ABCC5

1054. HMR_5445
   ATP [cytosol] + H2O [cytosol] + S-glutathionyl-ethacrynic acid [cytosol] → ADP [cytosol] + Pi [cytosol] + S-glutathionyl-ethacrynic acid [extracellular]
   Genes: ABCC5

1055. HMR_5446
   ATP [cytosol] + H2O [cytosol] + urate [cytosol] → ADP [cytosol] + Pi [cytosol] + urate [extracellular]
   Genes: ABCC4
   Evidence: PMID 16586096

1056. HMR_5447
   aspartate [extracellular] + H+ [extracellular] + K+ [cytosol] + 3 Na+ [extracellular] → aspartate [cytosol] + H+ [cytosol] + K+ [extracellular] + 3 Na+ [cytosol]
   Genes: SLC1A3 or SLC1A7
   Evidence: PMID 14530974

1057. HMR_5451
   2 Na+ [extracellular] + taurine [extracellular] → 2 Na+ [cytosol] + taurine [cytosol]
   Genes: SLC6A6

1058. HMR_5996
   citrate [extracellular] + 3 Na+ [extracellular] → citrate [cytosol] + 3 Na+ [cytosol]
   Genes: SLC7A6
   Evidence: PMID 12739168, 12915942

1059. HMR_6059
   H+ [extracellular] + thiamin [extracellular] → H+ [cytosol] + thiamin [cytosol]
   Genes: SLC19A2
   Evidence: PMID 14770311

1060. Thiamine Transport in via Proton Antiport (THMt3)
   H+ [cytosol] + thiamin [extracellular] ⇌ H+ [extracellular] + thiamin [cytosol]
   Genes: SLC19A2

1061. HMR_6241
   noradrenaline [cytosol] ⇌ noradrenaline [extracellular]
   Genes: SLC29A4
   Evidence: PMID 12883891

1062. HMR_6247
   prostaglandin F2alpha [extracellular] → prostaglandin F2alpha [cytosol]
   Genes: SLCO2A1
   Evidence: PMID 12883891, 12856180, 11023036, 1554704, 18021224, 4553030, 793184, 8725559, 8781017, 12739169

1063. HMR_6249
   dehydroepiandrosterone sulfate [extracellular] → dehydroepiandrosterone sulfate [cytosol]
   Genes: ABCC11
   Evidence: PMID 12883891, 12856180, 11023036, 1554704, 18021224, 4553030, 793184, 8725559, 8781017, 12739169

1064. HMR_7951
   dehydroepiandrosterone sulfate [cytosol] ⇌ dehydroepiandrosterone sulfate [endoplasmic reticulum]

1065. HMR_6257
   reverse triiodthyronine [cytosol] ⇌ reverse triiodthyronine [extracellular]
   Genes: SLCO4A1
   Evidence: PMID 12883891, 12856180, 11023036, 1554704, 18021224, 4553030, 793184, 8725559, 8781017, 12739169

1066. HMR_6266
   prostaglandin D2 [extracellular] → prostaglandin D2 [cytosol]
   Genes: SLCO2A1
   Evidence: PMID 12883891, 12856180, 11023036, 1554704, 18021224, 4553030, 793184, 8725559, 8781017, 12739169